# Metabolic pathways - Vitreoscilla massiliensis (part 2 of 7)
KEGG pathway vms01100
Organism: Vitreoscilla massiliensis (Prokaryotes > Bacteria > Betaproteobacteria > Vitreoscilla)
The steps and any description are KEGG's general ones. This genome's genes are matched to them by orthology.
Only part of this genome's gene assignments is listed here.

## Benzoate degradation, benzoate => catechol / methylbenzoate => methylcatechol (module M00551, complete in this genome)
Step 3: New starting compound: Toluate <=> cis-1,2-Dihydroxy-4-methylcyclohexa-3,5-diene-1-carboxylate. Toluate + Oxygen + NADH + H+ <=> cis-1,2-Dihydroxy-4-methylcyclohexa-3,5-diene-1-carboxylate + NAD+ (R05290, EC 1.14.12.-). Catalysed by benzoate/toluate 1,2-dioxygenase subunit alpha: benA; benzoate/toluate 1,2-dioxygenase subunit beta: benB.
Step 4: cis-1,2-Dihydroxy-4-methylcyclohexa-3,5-diene-1-carboxylate <=> 4-Methylcatechol. cis-1,2-Dihydroxy-4-methylcyclohexa-3,5-diene-1-carboxylate + NAD+ <=> 4-Methylcatechol + CO2 + NADH + H+ (R05292, EC 1.3.1.67). Catalysed by dihydroxycyclohexadiene carboxylate dehydrogenase: LVJ82_06055.
Step 5: New starting compound: o-Toluate <=> 1,2-Dihydroxy-6-methylcyclohexa-3,5-dienecarboxylate. o-Toluate + Oxygen + NADH + H+ <=> 1,2-Dihydroxy-6-methylcyclohexa-3,5-dienecarboxylate + NAD+ (R05428, EC 1.14.12.-). Catalysed by benzoate/toluate 1,2-dioxygenase subunit alpha: benA; benzoate/toluate 1,2-dioxygenase subunit beta: benB.
Step 6: 1,2-Dihydroxy-6-methylcyclohexa-3,5-dienecarboxylate <=> 2,3-Dihydroxytoluene. 1,2-Dihydroxy-6-methylcyclohexa-3,5-dienecarboxylate + NAD+ <=> 2,3-Dihydroxytoluene + NADH + CO2 + H+ (R05314, EC 1.3.1.68). Catalysed by dihydroxycyclohexadiene carboxylate dehydrogenase: LVJ82_06055.
Step 7: New starting compound: m-Methylbenzoate <=> 1,6-Dihydroxy-5-methylcyclohexa-2,4-dienecarboxylate. m-Methylbenzoate + NADH + Oxygen + H+ <=> 1,6-Dihydroxy-5-methylcyclohexa-2,4-dienecarboxylate + NAD+ (R05665, EC 1.14.12.-). Catalysed by benzoate/toluate 1,2-dioxygenase subunit alpha: benA; benzoate/toluate 1,2-dioxygenase subunit beta: benB.
Step 8: 1,6-Dihydroxy-5-methylcyclohexa-2,4-dienecarboxylate <=> 2,3-Dihydroxytoluene. 1,6-Dihydroxy-5-methylcyclohexa-2,4-dienecarboxylate + NAD+ <=> 2,3-Dihydroxytoluene + CO2 + NADH + H+ (R05309, EC 1.3.1.-). Catalysed by dihydroxycyclohexadiene carboxylate dehydrogenase: LVJ82_06055.

## Shikimate pathway, phosphoenolpyruvate + erythrose-4P => chorismate (module M00022, complete in this genome)
Step 1: Phosphoenolpyruvate + D-Erythrose 4-phosphate <=> 2-Dehydro-3-deoxy-D-arabino-heptonate 7-phosphate. Phosphoenolpyruvate + D-Erythrose 4-phosphate + H2O <=> 2-Dehydro-3-deoxy-D-arabino-heptonate 7-phosphate + Orthophosphate (R01826, EC 2.5.1.54). Catalysed by 3-deoxy-7-phosphoheptulonate synthase: aroG (LVJ82_09205).
Step 2: 2-Dehydro-3-deoxy-D-arabino-heptonate 7-phosphate <=> 3-Dehydroquinate. 2-Dehydro-3-deoxy-D-arabino-heptonate 7-phosphate <=> 3-Dehydroquinate + Orthophosphate (R03083, EC 4.2.3.4). Catalysed by 3-dehydroquinate synthase: aroB (LVJ82_05325).
Step 3: 3-Dehydroquinate <=> 3-Dehydroshikimate. 3-Dehydroquinate <=> 3-Dehydroshikimate + H2O (R03084, EC 4.2.1.10). Catalysed by 3-dehydroquinate dehydratase II: aroQ (LVJ82_00355), LVJ82_10370.
Step 4: 3-Dehydroshikimate <=> Shikimate. Shikimate + NADP+ <=> 3-Dehydroshikimate + NADPH + H+ (R02413, EC 1.1.1.25). Catalysed by shikimate dehydrogenase: aroE (LVJ82_15735).
Step 5: Shikimate <=> Shikimate 3-phosphate. ATP + Shikimate <=> ADP + Shikimate 3-phosphate (R02412, EC 2.7.1.71). Catalysed by shikimate kinase: aroK (LVJ82_05320).
Step 6: Shikimate 3-phosphate <=> 5-O-(1-Carboxyvinyl)-3-phosphoshikimate. Phosphoenolpyruvate + Shikimate 3-phosphate <=> Orthophosphate + 5-O-(1-Carboxyvinyl)-3-phosphoshikimate (R03460, EC 2.5.1.19). Catalysed by 3-phosphoshikimate 1-carboxyvinyltransferase: aroA (LVJ82_12140).
Step 7: 5-O-(1-Carboxyvinyl)-3-phosphoshikimate <=> Chorismate. 5-O-(1-Carboxyvinyl)-3-phosphoshikimate <=> Chorismate + Orthophosphate (R01714, EC 4.2.3.5). Catalysed by chorismate synthase: aroC (LVJ82_15330).

## NAD biosynthesis, aspartate => quinolinate => NAD (module M00115, complete in this genome)
Step 1: L-Aspartate <=> Iminoaspartate. L-Aspartate + Oxygen <=> Iminoaspartate + Hydrogen peroxide (R00481, EC 1.4.3.16). Catalysed by L-aspartate oxidase: nadB (LVJ82_04220). Alternatively: L-Aspartate + NAD+ <=> Iminoaspartate + NADH + H+ (R07410, EC 1.4.1.21). Catalysed by aspartate dehydrogenase: LVJ82_01745. Alternatively: L-Aspartate + NADP+ <=> Iminoaspartate + NADPH + H+ (R07407, EC 1.4.1.21). Catalysed by aspartate dehydrogenase: LVJ82_01745.
Step 2: Iminoaspartate <=> Quinolinate. Quinolinate + 2 H2O + Orthophosphate <=> Iminoaspartate + Glycerone phosphate (R04292, EC 2.5.1.72). Catalysed by quinolinate synthase: nadA (LVJ82_04215).
Step 3: Quinolinate <=> Nicotinate D-ribonucleotide. Nicotinate D-ribonucleotide + Diphosphate + CO2 <=> Quinolinate + 5-Phospho-alpha-D-ribose 1-diphosphate (R03348, EC 2.4.2.19). Catalysed by nicotinate-nucleotide pyrophosphorylase (carboxylating): nadC (LVJ82_15090).
Step 4: Nicotinate D-ribonucleotide <=> Deamino-NAD+. ATP + Nicotinate D-ribonucleotide <=> Diphosphate + Deamino-NAD+ (R03005, EC 2.7.7.18). Catalysed by nicotinate-nucleotide adenylyltransferase: nadD (LVJ82_07845).
Step 5: Deamino-NAD+ <=> NAD+. ATP + Deamino-NAD+ + Ammonia <=> AMP + Diphosphate + NAD+ (R00189, EC 6.3.1.5). Catalysed by NAD+ synthase: nadE (LVJ82_18330).

## UDP-MurNAc biosynthesis, Fru-6P => UDP-MurNAc (module M00995, complete in this genome)
Step 1: D-Fructose 6-phosphate <=> D-Glucosamine 6-phosphate. L-Glutamine + D-Fructose 6-phosphate <=> L-Glutamate + D-Glucosamine 6-phosphate (R00768, EC 2.6.1.16). Catalysed by glutamine---fructose-6-phosphate transaminase (isomerizing): glmS (LVJ82_06875).
Step 2: D-Glucosamine 6-phosphate <=> alpha-D-Glucosamine 1-phosphate. alpha-D-Glucosamine 1-phosphate <=> D-Glucosamine 6-phosphate (R02060, EC 5.4.2.10). Catalysed by phosphoglucosamine mutase: glmM (LVJ82_04770).
Step 3: alpha-D-Glucosamine 1-phosphate <=> N-Acetyl-alpha-D-glucosamine 1-phosphate. Acetyl-CoA + alpha-D-Glucosamine 1-phosphate <=> CoA + N-Acetyl-alpha-D-glucosamine 1-phosphate (R05332, EC 2.3.1.157). Catalysed by bifunctional UDP-N-acetylglucosamine pyrophosphorylase / glucosamine-1-phosphate N-acetyltransferase: glmU (LVJ82_06870).
Step 4: N-Acetyl-alpha-D-glucosamine 1-phosphate <=> UDP-N-acetyl-alpha-D-glucosamine. UTP + N-Acetyl-alpha-D-glucosamine 1-phosphate <=> Diphosphate + UDP-N-acetyl-alpha-D-glucosamine (R00416, EC 2.7.7.23). Catalysed by bifunctional UDP-N-acetylglucosamine pyrophosphorylase / glucosamine-1-phosphate N-acetyltransferase: glmU.
Step 5: UDP-N-acetyl-alpha-D-glucosamine <=> UDP-N-acetyl-3-(1-carboxyvinyl)-D-glucosamine. Phosphoenolpyruvate + UDP-N-acetyl-alpha-D-glucosamine <=> UDP-N-acetyl-3-(1-carboxyvinyl)-D-glucosamine + Orthophosphate (R00660, EC 2.5.1.7). Catalysed by UDP-N-acetylglucosamine 1-carboxyvinyltransferase: murA (LVJ82_09560).
Step 6: UDP-N-acetyl-3-(1-carboxyvinyl)-D-glucosamine <=> UDP-N-acetylmuramate. UDP-N-acetylmuramate + NAD+ <=> UDP-N-acetyl-3-(1-carboxyvinyl)-D-glucosamine + NADH + H+ (R03191, EC 1.3.1.98). Catalysed by UDP-N-acetylmuramate dehydrogenase: murB (LVJ82_14110). Alternatively: UDP-N-acetylmuramate + NADP+ <=> UDP-N-acetyl-3-(1-carboxyvinyl)-D-glucosamine + NADPH + H+ (R03192, EC 1.3.1.98). Catalysed by UDP-N-acetylmuramate dehydrogenase: murB.

## Methylcitrate cycle (module M00982, complete in this genome)
Step 1: Oxaloacetate + Propanoyl-CoA <=> 2-Methylcitrate. 2-Methylcitrate + CoA <=> Propanoyl-CoA + Oxaloacetate + H2O (R00931, EC 2.3.3.5). Catalysed by 2-methylcitrate synthase: prpC.
Step 2: 2-Methylcitrate <=> 2-Methyl-trans-aconitate. Reaction R11263.
Step 3: 2-Methyl-trans-aconitate <=> (Z)-But-2-ene-1,2,3-tricarboxylate. Reaction R11264.
  Alternative to steps 2-3: 2-Methylcitrate <=> (Z)-But-2-ene-1,2,3-tricarboxylate. 2-Methylcitrate <=> (Z)-But-2-ene-1,2,3-tricarboxylate + H2O (R04424, EC 4.2.1.79). Catalysed by 2-methylcitrate dehydratase: prpD (LVJ82_11415).
Step 4: (Z)-But-2-ene-1,2,3-tricarboxylate <=> (2S,3R)-3-Hydroxybutane-1,2,3-tricarboxylate. (2S,3R)-3-Hydroxybutane-1,2,3-tricarboxylate <=> (Z)-But-2-ene-1,2,3-tricarboxylate + H2O (R04425, EC 4.2.1.99). Catalysed by aconitate hydratase 2 / 2-methylisocitrate dehydratase: acnB; aconitate hydratase A / 2-methylisocitrate dehydratase: acnA.
Step 5: (2S,3R)-3-Hydroxybutane-1,2,3-tricarboxylate <=> Succinate. (2S,3R)-3-Hydroxybutane-1,2,3-tricarboxylate <=> Pyruvate + Succinate (R00409, EC 4.1.3.30). Catalysed by isocitrate/methylisocitrate lyase: aceA (LVJ82_11365); methylisocitrate lyase: prpB (LVJ82_11405).
Step 6: Succinate <=> Fumarate. Reaction R02164 (sdhA, LVJ82_11195, sdhC, sdhD), as in step 8 of module M00009.
Step 7: Fumarate <=> (S)-Malate. Reaction R01082 (LVJ82_02440, fumC), as in step 9 of module M00009.
Step 8: (S)-Malate <=> Oxaloacetate. Reaction R00342 (LVJ82_11170), as in step 10 of module M00009.

## Tryptophan biosynthesis, chorismate => tryptophan (module M00023, complete in this genome)
Step 1: Chorismate <=> Anthranilate. Chorismate + Ammonia <=> Anthranilate + Pyruvate + H2O (R00985, EC 4.1.3.27). Catalysed by anthranilate synthase component I: trpE (LVJ82_15320); anthranilate synthase component II: LVJ82_14305. Alternatively: Chorismate + L-Glutamine <=> Anthranilate + Pyruvate + L-Glutamate (R00986, EC 4.1.3.27). Catalysed by anthranilate synthase component I: trpE; anthranilate synthase component II: LVJ82_14305.
Step 2: Anthranilate <=> N-(5-Phospho-D-ribosyl)anthranilate. N-(5-Phospho-D-ribosyl)anthranilate + Diphosphate <=> Anthranilate + 5-Phospho-alpha-D-ribose 1-diphosphate (R01073, EC 2.4.2.18). Catalysed by anthranilate phosphoribosyltransferase: trpD (LVJ82_14300).
Step 3: N-(5-Phospho-D-ribosyl)anthranilate <=> 1-(2-Carboxyphenylamino)-1-deoxy-D-ribulose 5-phosphate (R03509, EC 5.3.1.24). Catalysed by phosphoribosylanthranilate isomerase: LVJ82_12765.
Step 4: 1-(2-Carboxyphenylamino)-1-deoxy-D-ribulose 5-phosphate <=> Indoleglycerol phosphate. 1-(2-Carboxyphenylamino)-1-deoxy-D-ribulose 5-phosphate <=> Indoleglycerol phosphate + CO2 + H2O (R03508, EC 4.1.1.48). Catalysed by indole-3-glycerol phosphate synthase: trpC (LVJ82_11585).
Step 5: Indoleglycerol phosphate <=> L-Tryptophan. L-Serine + Indoleglycerol phosphate <=> L-Tryptophan + D-Glyceraldehyde 3-phosphate + H2O (R02722, EC 4.2.1.20). Catalysed by tryptophan synthase alpha chain: trpA (LVJ82_12775); tryptophan synthase beta chain: trpB (LVJ82_12770).

## Ornithine biosynthesis, glutamate => ornithine (module M00028, complete in this genome)
Step 1: L-Glutamate <=> N-Acetyl-L-glutamate. Acetyl-CoA + L-Glutamate <=> CoA + N-Acetyl-L-glutamate (R00259, EC 2.3.1.1). Catalysed by glutamate N-acetyltransferase / amino-acid N-acetyltransferase: argJ (LVJ82_04985); amino-acid N-acetyltransferase: argA (LVJ82_00380).
Step 2: N-Acetyl-L-glutamate <=> N-Acetyl-L-glutamate 5-phosphate. ATP + N-Acetyl-L-glutamate <=> ADP + N-Acetyl-L-glutamate 5-phosphate (R02649, EC 2.7.2.8). Catalysed by acetylglutamate kinase: argB (LVJ82_18430).
Step 3: N-Acetyl-L-glutamate 5-phosphate <=> N-Acetyl-L-glutamate 5-semialdehyde. N-Acetyl-L-glutamate 5-semialdehyde + Orthophosphate + NADP+ <=> N-Acetyl-L-glutamate 5-phosphate + NADPH + H+ (R03443, EC 1.2.1.38). Catalysed by N-acetyl-gamma-glutamyl-phosphate reductase: argC (LVJ82_05280).
Step 4: N-Acetyl-L-glutamate 5-semialdehyde <=> N-Acetylornithine. N-Acetylornithine + 2-Oxoglutarate <=> N-Acetyl-L-glutamate 5-semialdehyde + L-Glutamate (R02283, EC 2.6.1.11). Catalysed by acetylornithine/N-succinyldiaminopimelate aminotransferase: LVJ82_12090.
Step 5: N-Acetylornithine <=> L-Ornithine. N-Acetylornithine + H2O <=> Acetate + L-Ornithine (R00669, EC 3.5.1.16). Catalysed by acetylornithine deacetylase: argE (LVJ82_06430), argE (LVJ82_08875). Alternatively: N-Acetylornithine + L-Glutamate <=> L-Ornithine + N-Acetyl-L-glutamate (R02282, EC 2.3.1.35). Catalysed by glutamate N-acetyltransferase / amino-acid N-acetyltransferase: argJ.

## De novo pyrimidine biosynthesis, glutamine (+ PRPP) => UMP (module M00051, complete in this genome)
Step 1: L-Glutamine <=> Carbamoyl phosphate. 2 ATP + L-Glutamine + HCO3- + H2O <=> 2 ADP + Orthophosphate + L-Glutamate + Carbamoyl phosphate (R00575, EC 6.3.5.5). Catalysed by carbamoyl-phosphate synthase large subunit: carB (LVJ82_07305); carbamoyl-phosphate synthase small subunit: carA (LVJ82_07320).
Step 2: Carbamoyl phosphate <=> N-Carbamoyl-L-aspartate. Carbamoyl phosphate + L-Aspartate <=> Orthophosphate + N-Carbamoyl-L-aspartate (R01397, EC 2.1.3.2). Catalysed by aspartate carbamoyltransferase catalytic subunit: pyrB (LVJ82_08625); aspartate carbamoyltransferase regulatory subunit: pyrI (LVJ82_08620).
Step 3: N-Carbamoyl-L-aspartate <=> (S)-Dihydroorotate. (S)-Dihydroorotate + H2O <=> N-Carbamoyl-L-aspartate (R01993, EC 3.5.2.3). Catalysed by dihydroorotase: pyrC (LVJ82_04820).
Step 4: (S)-Dihydroorotate <=> Orotate. (S)-Dihydroorotate + Quinone <=> Orotate + Hydroquinone (R01868, EC 1.3.5.2). Catalysed by dihydroorotate dehydrogenase: LVJ82_06620.
Step 5: Orotate + 5-Phospho-alpha-D-ribose 1-diphosphate <=> Orotidine 5'-phosphate. Orotidine 5'-phosphate + Diphosphate <=> Orotate + 5-Phospho-alpha-D-ribose 1-diphosphate (R01870, EC 2.4.2.10). Catalysed by orotate phosphoribosyltransferase: pyrE (LVJ82_18000).
Step 6: Orotidine 5'-phosphate <=> UMP. Orotidine 5'-phosphate <=> UMP + CO2 (R00965, EC 4.1.1.23). Catalysed by orotidine-5'-phosphate decarboxylase: pyrF (LVJ82_17565).

## Glyoxylate cycle (module M00012, complete in this genome)
Step 1: Acetyl-CoA + Oxaloacetate <=> Citrate. Reaction R00351 (gltA, prpC), as in step 1 of module M00009.
Step 2: Citrate <=> cis-Aconitate. Reaction R01325 (acnA, acnB), as in step 2 of module M00009.
Step 3: cis-Aconitate <=> Isocitrate. Reaction R01900 (acnA, acnB), as in step 2 of module M00009.
Step 4: Isocitrate <=> Glyoxylate. Isocitrate <=> Succinate + Glyoxylate (R00479, EC 4.1.3.1). Catalysed by isocitrate/methylisocitrate lyase: aceA.
Step 5: Acetyl-CoA + Glyoxylate <=> (S)-Malate. (S)-Malate + CoA <=> Acetyl-CoA + H2O + Glyoxylate (R00472, EC 2.3.3.9). Catalysed by malate synthase: LVJ82_02495.
Step 6: (S)-Malate <=> Oxaloacetate. Reaction R00342 (LVJ82_11170), as in step 10 of module M00009.

## Threonine biosynthesis, aspartate => homoserine => threonine (module M00018, complete in this genome)
Step 1: L-Aspartate <=> 4-Phospho-L-aspartate. Reaction R00480 (LVJ82_18205), as in step 1 of module M00016.
Step 2: 4-Phospho-L-aspartate <=> L-Aspartate 4-semialdehyde. Reaction R02291 (asd), as in step 2 of module M00016.
Step 3: L-Aspartate 4-semialdehyde <=> L-Homoserine. L-Homoserine + NAD+ <=> L-Aspartate 4-semialdehyde + NADH + H+ (R01773, EC 1.1.1.3). Catalysed by homoserine dehydrogenase: LVJ82_03205, LVJ82_06100. Alternatively: L-Homoserine + NADP+ <=> L-Aspartate 4-semialdehyde + NADPH + H+ (R01775, EC 1.1.1.3). Catalysed by homoserine dehydrogenase: LVJ82_03205, LVJ82_06100.
Step 4: L-Homoserine <=> O-Phospho-L-homoserine. ATP + L-Homoserine <=> ADP + O-Phospho-L-homoserine (R01771, EC 2.7.1.39). Catalysed by homoserine kinase type II: thrB (LVJ82_03140).
Step 5: O-Phospho-L-homoserine <=> L-Threonine. O-Phospho-L-homoserine + H2O <=> L-Threonine + Orthophosphate (R01466, EC 4.2.3.1). Catalysed by threonine synthase: thrC (LVJ82_01285).

## Pyrimidine deoxyribonucleotide biosynthesis, UDP => dTTP (module M00938, complete in this genome)
Step 1: UDP <=> dUDP. Reaction R02018 (nrdA, nrdB), as in step 7 of module M00053.
Step 2: dUDP <=> dUTP. Reaction R02331 (ndk), as in step 8 of module M00053.
Step 3: dUTP <=> dUMP. dUTP + H2O <=> dUMP + Diphosphate (R02100, EC 3.6.1.23). Catalysed by dUTP diphosphatase: dut (LVJ82_05905).
Step 4: dUMP <=> dTMP. dUMP + 5,10-Methylenetetrahydrofolate <=> Dihydrofolate + dTMP (R02101, EC 2.1.1.45). Catalysed by thymidylate synthase: LVJ82_13310.
Step 5: dTMP <=> dTDP. ATP + dTMP <=> ADP + dTDP (R02094, EC 2.7.4.9). Catalysed by dTMP kinase: tmk (LVJ82_11770).
Step 6: dTDP <=> dTTP. ATP + dTDP <=> ADP + dTTP (R02093, EC 2.7.4.6). Catalysed by nucleoside-diphosphate kinase: ndk.

## Guanine ribonucleotide biosynthesis, IMP => GDP,GTP (module M00050, complete in this genome)
Step 1: IMP <=> Xanthosine 5'-phosphate. IMP + NAD+ + H2O <=> Xanthosine 5'-phosphate + NADH + H+ (R01130, EC 1.1.1.205). Catalysed by IMP dehydrogenase: guaB (LVJ82_04760).
Step 2: Xanthosine 5'-phosphate <=> GMP. ATP + Xanthosine 5'-phosphate + Ammonia <=> AMP + Diphosphate + GMP (R01230, EC 6.3.5.2). Catalysed by GMP synthase (glutamine-hydrolysing): guaA (LVJ82_00435). Alternatively: ATP + Xanthosine 5'-phosphate + L-Glutamine + H2O <=> AMP + Diphosphate + GMP + L-Glutamate (R01231, EC 6.3.5.2). Catalysed by GMP synthase (glutamine-hydrolysing): guaA.
Step 3: GMP <=> GDP. ATP + GMP <=> ADP + GDP (R00332, EC 2.7.4.8). Catalysed by guanylate kinase: gmk (LVJ82_00875).
Step 4: GDP <=> GTP. ATP + GDP <=> ADP + GTP (R00330, EC 2.7.4.6). Catalysed by nucleoside-diphosphate kinase: ndk.

## Pyrimidine ribonucleotide biosynthesis, UMP => UDP/UTP,CDP/CTP (module M00052, complete in this genome)
Step 1: UMP <=> UDP. ATP + UMP <=> ADP + UDP (R00158, EC 2.7.4.22). Catalysed by uridylate kinase: pyrH (LVJ82_06760).
Step 2: UDP <=> UTP. ATP + UDP <=> ADP + UTP (R00156, EC 2.7.4.6). Catalysed by nucleoside-diphosphate kinase: ndk.
Step 3: UTP <=> CTP. ATP + UTP + Ammonia <=> ADP + Orthophosphate + CTP (R00571, EC 6.3.4.2). Catalysed by CTP synthase: LVJ82_04895. Alternatively: ATP + UTP + L-Glutamine + H2O <=> ADP + Orthophosphate + CTP + L-Glutamate (R00573, EC 6.3.4.2). Catalysed by CTP synthase: LVJ82_04895.
Step 4: CTP <=> CDP. ATP + CDP <=> ADP + CTP (R00570, EC 2.7.4.6). Catalysed by nucleoside-diphosphate kinase: ndk.

## ADP-LDmanHep biosynthesis, sedoheptulose-7P => ADP-LDmanHep (module M00064, complete in this genome)
Step 1: Sedoheptulose 7-phosphate <=> D-glycero-beta-D-manno-Heptose 7-phosphate (R05645, EC 5.3.1.28). Catalysed by D-sedoheptulose 7-phosphate isomerase: LVJ82_08155.
Step 2: D-glycero-beta-D-manno-Heptose 7-phosphate <=> D-glycero-beta-D-manno-Heptose 1,7-bisphosphate. ATP + D-glycero-beta-D-manno-Heptose 7-phosphate <=> ADP + D-glycero-beta-D-manno-Heptose 1,7-bisphosphate (R05646, EC 2.7.1.167). Catalysed by D-glycero-beta-D-manno-heptose-7-phosphate kinase: rfaE1 (LVJ82_17570).
Step 3: D-glycero-beta-D-manno-Heptose 1,7-bisphosphate <=> D-glycero-beta-D-manno-Heptose 1-phosphate. D-glycero-beta-D-manno-Heptose 1,7-bisphosphate + H2O <=> D-glycero-beta-D-manno-Heptose 1-phosphate + Orthophosphate (R05647, EC 3.1.3.82). Catalysed by D-glycero-D-manno-heptose 1,7-bisphosphate phosphatase: gmhB (LVJ82_05095).
Step 4: D-glycero-beta-D-manno-Heptose 1-phosphate <=> ADP-D-glycero-beta-D-manno-heptose. ATP + D-glycero-beta-D-manno-Heptose 1-phosphate <=> Diphosphate + ADP-D-glycero-beta-D-manno-heptose (R05644, EC 2.7.7.70). Catalysed by D-glycero-beta-D-manno-heptose 1-phosphate adenylyltransferase: rfaE2 (LVJ82_04955).
Step 5: ADP-D-glycero-beta-D-manno-heptose <=> ADP-L-glycero-beta-D-manno-heptose (R05176, EC 5.1.3.20). Catalysed by ADP-L-glycero-D-manno-heptose 6-epimerase: rfaD (LVJ82_17575).

## Pentose phosphate pathway, non-oxidative phase, fructose-6P => ribose-5P (module M00007, complete in this genome)
Step 1: D-Fructose 6-phosphate + D-Glyceraldehyde 3-phosphate <=> D-Erythrose 4-phosphate + D-Xylulose 5-phosphate (R01067, EC 2.2.1.1). Catalysed by transketolase: tkt (LVJ82_13495).
Step 2: D-Erythrose 4-phosphate + D-Fructose 6-phosphate <=> Sedoheptulose 7-phosphate + D-Glyceraldehyde 3-phosphate. Sedoheptulose 7-phosphate + D-Glyceraldehyde 3-phosphate <=> D-Erythrose 4-phosphate + D-Fructose 6-phosphate (R08575, EC 2.2.1.2). Catalysed by transaldolase: tal (LVJ82_11635).
Step 3: Sedoheptulose 7-phosphate + D-Glyceraldehyde 3-phosphate <=> D-Ribose 5-phosphate + D-Xylulose 5-phosphate (R01641, EC 2.2.1.1). Catalysed by transketolase: tkt.
Step 4: D-Xylulose 5-phosphate <=> D-Ribulose 5-phosphate. D-Ribulose 5-phosphate <=> D-Xylulose 5-phosphate (R01529, EC 5.1.3.1). Catalysed by ribulose-phosphate 3-epimerase: rpe (LVJ82_14450).
Step 5: D-Ribulose 5-phosphate <=> D-Ribose 5-phosphate. D-Ribose 5-phosphate <=> D-Ribulose 5-phosphate (R01056, EC 5.3.1.6). Catalysed by ribose 5-phosphate isomerase A: rpiA (LVJ82_12240).

## Biotin biosynthesis, pimeloyl-ACP/CoA => biotin (module M00123, complete in this genome)
Step 1: Pimeloyl-[acyl-carrier protein] <=> 8-Amino-7-oxononanoate. Pimeloyl-[acyl-carrier protein] + L-Alanine <=> 8-Amino-7-oxononanoate + Acyl-carrier protein + CO2 (R10124, EC 2.3.1.47). Catalysed by 8-amino-7-oxononanoate synthase: LVJ82_10775.
Step 2: New starting compound: Pimeloyl-CoA <=> 8-Amino-7-oxononanoate. Pimeloyl-CoA + L-Alanine <=> 8-Amino-7-oxononanoate + CoA + CO2 (R03210, EC 2.3.1.47). Catalysed by 8-amino-7-oxononanoate synthase: LVJ82_10775.
Step 3: 8-Amino-7-oxononanoate <=> 7,8-Diaminononanoate. S-Adenosyl-L-methionine + 8-Amino-7-oxononanoate <=> S-Adenosyl-4-methylthio-2-oxobutanoate + 7,8-Diaminononanoate (R03231, EC 2.6.1.62). Catalysed by adenosylmethionine---8-amino-7-oxononanoate aminotransferase: bioA (LVJ82_10780).
Step 4: 7,8-Diaminononanoate <=> Dethiobiotin. ATP + 7,8-Diaminononanoate + CO2 <=> ADP + Orthophosphate + Dethiobiotin (R03182, EC 6.3.3.3). Catalysed by dethiobiotin synthetase: bioD (LVJ82_10765).
Step 5: Dethiobiotin <=> Biotin. Dethiobiotin + Sulfur donor + 2 S-Adenosyl-L-methionine + 2 e- + 2 H+ <=> Biotin + 2 L-Methionine + 2 5'-Deoxyadenosine (R01078, EC 2.8.1.6). Catalysed by biotin synthase: bioB (LVJ82_14985).

## UDP-ManNAc3NAcA biosynthesis, UDP-GlcNAc => UDP-ManNAc3NAcA (module M01035, complete in this genome)
Step 1: UDP-N-acetyl-alpha-D-glucosamine <=> UDP-N-acetyl-2-amino-2-deoxy-D-glucuronate. UDP-N-acetyl-alpha-D-glucosamine + 2 NAD+ + H2O <=> UDP-N-acetyl-2-amino-2-deoxy-D-glucuronate + 2 NADH + 2 H+ (R00421, EC 1.1.1.136). Catalysed by UDP-N-acetyl-D-glucosamine dehydrogenase: LVJ82_06280.
Step 2: UDP-N-acetyl-2-amino-2-deoxy-D-glucuronate <=> UDP-2-acetamido-2-deoxy-alpha-D-ribo-hex-3-uluronate. UDP-N-acetyl-2-amino-2-deoxy-D-glucuronate + NAD+ <=> UDP-2-acetamido-2-deoxy-alpha-D-ribo-hex-3-uluronate + NADH + H+ (R10140, EC 1.1.1.335). Catalysed by UDP-N-acetyl-2-amino-2-deoxyglucuronate dehydrogenase: LVJ82_06285.
Step 3: UDP-2-acetamido-2-deoxy-alpha-D-ribo-hex-3-uluronate <=> UDP-2-acetamido-3-amino-2,3-dideoxy-alpha-D-glucuronate. UDP-2-acetamido-2-deoxy-alpha-D-ribo-hex-3-uluronate + L-Glutamate <=> UDP-2-acetamido-3-amino-2,3-dideoxy-alpha-D-glucuronate + 2-Oxoglutarate (R10141, EC 2.6.1.98). Catalysed by UDP-2-acetamido-2-deoxy-ribo-hexuluronate aminotransferase: LVJ82_06300.
Step 4: UDP-2-acetamido-3-amino-2,3-dideoxy-alpha-D-glucuronate <=> UDP-2,3-diacetamido-2,3-dideoxy-alpha-D-glucuronate. Acetyl-CoA + UDP-2-acetamido-3-amino-2,3-dideoxy-alpha-D-glucuronate <=> CoA + UDP-2,3-diacetamido-2,3-dideoxy-alpha-D-glucuronate (R10100, EC 2.3.1.201). Catalysed by UDP-2-acetamido-3-amino-2,3-dideoxy-glucuronate N-acetyltransferase: LVJ82_06295.
Step 5: UDP-2,3-diacetamido-2,3-dideoxy-alpha-D-glucuronate <=> UDP-2,3-diacetamido-2,3-dideoxy-alpha-D-mannuronate (R09600, EC 5.1.3.23). Catalysed by UDP-GlcNAc3NAcA epimerase: wecB (LVJ82_06325).

## Adenine ribonucleotide biosynthesis, IMP => ADP,ATP (module M00049, complete in this genome)
Step 1: IMP <=> N6-(1,2-Dicarboxyethyl)-AMP. GTP + IMP + L-Aspartate <=> GDP + Orthophosphate + N6-(1,2-Dicarboxyethyl)-AMP (R01135, EC 6.3.4.4). Catalysed by adenylosuccinate synthase: LVJ82_06360.
Step 2: N6-(1,2-Dicarboxyethyl)-AMP <=> AMP. N6-(1,2-Dicarboxyethyl)-AMP <=> Fumarate + AMP (R01083, EC 4.3.2.2). Catalysed by adenylosuccinate lyase: purB.
Step 3: AMP <=> ADP. ATP + AMP <=> 2 ADP (R00127, EC 2.7.4.3). Catalysed by adenylate kinase: adk (LVJ82_17455).
Step 4: ADP <=> ATP. ATP + NDP <=> ADP + Nucleoside triphosphate (R00331, EC 2.7.4.6). Catalysed by nucleoside-diphosphate kinase: ndk.

## Polyamine biosynthesis, arginine => agmatine => putrescine => spermidine (module M00133, complete in this genome)
Step 1: L-Arginine <=> Agmatine. L-Arginine <=> Agmatine + CO2 (R00566, EC 4.1.1.19). Catalysed by arginine decarboxylase: speA (LVJ82_08370), LVJ82_15450.
Step 2: Agmatine <=> Putrescine. Agmatine + H2O <=> Putrescine + Urea (R01157, EC 3.5.3.11). Catalysed by agmatinase: speB (LVJ82_01490).
Step 3: New starting compound: S-Adenosyl-L-methionine <=> S-Adenosylmethioninamine. S-Adenosyl-L-methionine + H+ <=> S-Adenosylmethioninamine + CO2 (R00178, EC 4.1.1.50). Catalysed by S-adenosylmethionine decarboxylase: speD (LVJ82_07145).
Step 4: S-Adenosylmethioninamine + Putrescine <=> Spermidine. S-Adenosylmethioninamine + Putrescine <=> 5'-Methylthioadenosine + Spermidine (R01920, EC 2.5.1.16). Catalysed by spermidine synthase: LVJ82_06155, LVJ82_07165.

## CMP-KDO biosynthesis, ribulose-5P => CMP-KDO (module M00063, complete in this genome)
Step 1: D-Ribulose 5-phosphate <=> D-Arabinose 5-phosphate. D-Arabinose 5-phosphate <=> D-Ribulose 5-phosphate (R01530, EC 5.3.1.13). Catalysed by arabinose-5-phosphate isomerase: LVJ82_02910.
Step 2: D-Arabinose 5-phosphate <=> 3-Deoxy-D-manno-octulosonate 8-phosphate. 3-Deoxy-D-manno-octulosonate 8-phosphate + Orthophosphate <=> Phosphoenolpyruvate + D-Arabinose 5-phosphate + H2O (R03254, EC 2.5.1.55). Catalysed by 2-dehydro-3-deoxyphosphooctonate aldolase (KDO 8-P synthase): kdsA (LVJ82_04890).
Step 3: 3-Deoxy-D-manno-octulosonate 8-phosphate <=> 3-Deoxy-D-manno-octulosonate. 3-Deoxy-D-manno-octulosonate 8-phosphate + H2O <=> 3-Deoxy-D-manno-octulosonate + Orthophosphate (R03350, EC 3.1.3.45). Catalysed by 3-deoxy-D-manno-octulosonate 8-phosphate phosphatase (KDO 8-P phosphatase): LVJ82_02905.
Step 4: 3-Deoxy-D-manno-octulosonate <=> CMP-3-deoxy-D-manno-octulosonate. CTP + 3-Deoxy-D-manno-octulosonate <=> Diphosphate + CMP-3-deoxy-D-manno-octulosonate (R03351, EC 2.7.7.38). Catalysed by 3-deoxy-manno-octulosonate cytidylyltransferase (CMP-KDO synthetase): kdsB (LVJ82_17450).

## Histidine degradation, histidine => N-formiminoglutamate => glutamate (module M00045, complete in this genome)
Step 1: L-Histidine <=> Urocanate. L-Histidine <=> Urocanate + Ammonia (R01168, EC 4.3.1.3). Catalysed by histidine ammonia-lyase: hutH (LVJ82_18225).
Step 2: Urocanate <=> 4-Imidazolone-5-propanoate. 4-Imidazolone-5-propanoate <=> Urocanate + H2O (R02914, EC 4.2.1.49). Catalysed by urocanate hydratase: hutU (LVJ82_18230).
Step 3: 4-Imidazolone-5-propanoate <=> N-Formimino-L-glutamate. 4-Imidazolone-5-propanoate + H2O <=> N-Formimino-L-glutamate (R02288, EC 3.5.2.7). Catalysed by imidazolonepropionase: hutI (LVJ82_18235).
Step 4: N-Formimino-L-glutamate <=> N-Formyl-L-glutamate. Reaction R02286.
Step 5: N-Formyl-L-glutamate <=> L-Glutamate. Reaction R00525.
  Alternative to steps 4-5: N-Formimino-L-glutamate <=> L-Glutamate. N-Formimino-L-glutamate + H2O <=> L-Glutamate + Formamide (R02285, EC 3.5.3.8). Catalysed by formiminoglutamase: hutG (LVJ82_18240).

## Entner-Doudoroff pathway, glucose-6P => glyceraldehyde-3P + pyruvate (module M00008, complete in this genome)
Step 1: beta-D-Glucose 6-phosphate <=> D-Glucono-1,5-lactone 6-phosphate. beta-D-Glucose 6-phosphate + NADP+ <=> D-Glucono-1,5-lactone 6-phosphate + NADPH + H+ (R02736, EC 1.1.1.363, 1.1.1.49). Catalysed by glucose-6-phosphate 1-dehydrogenase: zwf (LVJ82_18395).
Step 2: D-Glucono-1,5-lactone 6-phosphate <=> 6-Phospho-D-gluconate. D-Glucono-1,5-lactone 6-phosphate + H2O <=> 6-Phospho-D-gluconate (R02035, EC 3.1.1.31). Catalysed by 6-phosphogluconolactonase: pgl (LVJ82_18390).
Step 3: 6-Phospho-D-gluconate <=> 2-Dehydro-3-deoxy-6-phospho-D-gluconate. 6-Phospho-D-gluconate <=> 2-Dehydro-3-deoxy-6-phospho-D-gluconate + H2O (R02036, EC 4.2.1.12). Catalysed by phosphogluconate dehydratase: edd (LVJ82_18400).
Step 4: 2-Dehydro-3-deoxy-6-phospho-D-gluconate <=> D-Glyceraldehyde 3-phosphate + Pyruvate (R05605, EC 4.1.2.14). Catalysed by 2-dehydro-3-deoxyphosphogluconate aldolase / (4S)-4-hydroxy-2-oxoglutarate aldolase: LVJ82_18405.

## Glycine cleavage system (module M00621, complete in this genome)
Step 1: Glycine + Lipoylprotein <=> [Protein]-S8-aminomethyldihydrolipoyllysine + CO2 (R03425, EC 1.4.4.2). Catalysed by glycine cleavage system P protein (glycine dehydrogenase): gcvP (LVJ82_08060).
Step 2: [Protein]-S8-aminomethyldihydrolipoyllysine + Tetrahydrofolate <=> Dihydrolipoylprotein + 5,10-Methylenetetrahydrofolate + Ammonia (R04125, EC 2.1.2.10). Catalysed by glycine cleavage system T protein (aminomethyltransferase): gcvT (LVJ82_08090).
Step 3: Dihydrolipoylprotein <=> Lipoylprotein. Dihydrolipoylprotein + NAD+ <=> Lipoylprotein + NADH + H+ (R03815, EC 1.8.1.4). Catalysed by dihydrolipoyl dehydrogenase: LVJ82_11050, lpdA.
Step 4: From the substrate of step 2: Glycine + Tetrahydrofolate <=> Ammonia + 5,10-Methylenetetrahydrofolate. Glycine + Tetrahydrofolate + NAD+ <=> 5,10-Methylenetetrahydrofolate + Ammonia + CO2 + NADH + H+ (R01221, EC 1.4.1.27). Catalysed by glycine cleavage system P protein (glycine dehydrogenase): gcvP; dihydrolipoyl dehydrogenase: LVJ82_11050, lpdA; glycine cleavage system T protein (aminomethyltransferase): gcvT; glycine cleavage system H protein: gcvH (LVJ82_08085).

## Catechol ortho-cleavage, catechol => 3-oxoadipate (module M00568, complete in this genome)
Step 1: Catechol <=> cis,cis-Muconate. Catechol + Oxygen <=> cis,cis-Muconate (R00817, EC 1.13.11.1). Catalysed by catechol 1,2-dioxygenase: catA (LVJ82_06075).
Step 2: cis,cis-Muconate <=> (S)-5-Oxo-2,5-dihydrofuran-2-acetate (R06989, EC 5.5.1.1). Catalysed by muconate cycloisomerase: LVJ82_06085.
Step 3: (S)-5-Oxo-2,5-dihydrofuran-2-acetate <=> 2-Oxo-2,3-dihydrofuran-5-acetate (R06990, EC 5.3.3.4). Catalysed by muconolactone D-isomerase: catC (LVJ82_06080).
Step 4: 2-Oxo-2,3-dihydrofuran-5-acetate <=> 3-Oxoadipate. 2-Oxo-2,3-dihydrofuran-5-acetate + H2O <=> 3-Oxoadipate (R02991, EC 3.1.1.24). Catalysed by 3-oxoadipate enol-lactonase: pcaD (LVJ82_06030).

## Leucine biosynthesis, 2-oxoisovalerate => 2-oxoisocaproate (module M00432, complete in this genome)
Step 1: 3-Methyl-2-oxobutanoic acid + Acetyl-CoA <=> alpha-Isopropylmalate. alpha-Isopropylmalate + CoA <=> Acetyl-CoA + 3-Methyl-2-oxobutanoic acid + H2O (R01213, EC 2.3.3.13). Catalysed by 2-isopropylmalate synthase: LVJ82_06545, leuA (LVJ82_12420).
Step 2: alpha-Isopropylmalate => (2R,3S)-3-Isopropylmalate. alpha-Isopropylmalate <=> 2-Isopropylmaleate + H2O (R03968, EC 4.2.1.33). Catalysed by 3-isopropylmalate/(R)-2-methylmalate dehydratase large subunit: leuC (LVJ82_00140); 3-isopropylmalate/(R)-2-methylmalate dehydratase small subunit: leuD (LVJ82_00150). Then: (2R,3S)-3-Isopropylmalate <=> 2-Isopropylmaleate + H2O (R04001, EC 4.2.1.33). Catalysed by 3-isopropylmalate/(R)-2-methylmalate dehydratase large subunit: leuC; 3-isopropylmalate/(R)-2-methylmalate dehydratase small subunit: leuD.
Step 3: (2R,3S)-3-Isopropylmalate <=> 4-Methyl-2-oxopentanoate. (2R,3S)-3-Isopropylmalate + NAD+ <=> (2S)-2-Isopropyl-3-oxosuccinate + NADH + H+ (R04426, EC 1.1.1.85). Catalysed by 3-isopropylmalate dehydrogenase: leuB (LVJ82_00155). Then: 4-Methyl-2-oxopentanoate + CO2 <=> (2S)-2-Isopropyl-3-oxosuccinate (R01652). Non-enzymatic.

## Fatty acid biosynthesis, initiation (module M00082, complete in this genome)
Step 1: Acetyl-CoA <=> Malonyl-CoA. ATP + Acetyl-CoA + HCO3- <=> ADP + Orthophosphate + Malonyl-CoA (R00742, EC 6.4.1.2). Catalysed by acetyl-CoA carboxylase, biotin carboxylase subunit: accC (LVJ82_00365), LVJ82_01710; acetyl-CoA carboxylase carboxyl transferase subunit alpha: LVJ82_14240; acetyl-CoA carboxylase carboxyl transferase subunit beta: accD (LVJ82_12780); acetyl-CoA carboxylase biotin carboxyl carrier protein: accB (LVJ82_00360), LVJ82_01715.
Step 2: Malonyl-CoA <=> Malonyl-[acyl-carrier protein]. Malonyl-CoA + Acyl-carrier protein <=> CoA + Malonyl-[acyl-carrier protein] (R01626, EC 2.3.1.39). Catalysed by [acyl-carrier-protein] S-malonyltransferase: fabD (LVJ82_04105).
Step 3: From the substrate of step 1: Acetyl-CoA <=> Acetyl-[acyl-carrier protein]. Reaction R01624.
Step 4: Acetyl-[acyl-carrier protein] + Malonyl-[acyl-carrier protein] <=> Acetoacetyl-[acp]. Reaction R04355 (LVJ82_03325, LVJ82_03340, fabF), as in step 1 of module M00083.
